A KEGG organism pathway
Organism: Candidatus Azoamicus ciliaticola (Prokaryotes > Bacteria > other Gammaproteobacteria > Azoamicus)
Genes are placed on KEGG's reference pathway by orthology. The organism may not use every step.
Only part of this genome's gene assignments is listed here.

[Reaction sequence 1 (genes listed for only part of it)]
Step 1: 2-Oxoglutarate + Enzyme N6-(lipoyl)lysine => [Dihydrolipoyllysine-residue succinyltransferase] S-succinyldihydrolipoyllysine. Reaction R00621 then R03316 or R01700.
Step 2: [Dihydrolipoyllysine-residue succinyltransferase] S-succinyldihydrolipoyllysine => Succinyl-CoA + Enzyme N6-(dihydrolipoyl)lysine. Reaction R02570.
Step 3: Enzyme N6-(dihydrolipoyl)lysine => Enzyme N6-(lipoyl)lysine. Reaction R07618.
  Alternative to steps 1-2: 2-Oxoglutarate <=> Succinyl-CoA. 2 Reduced ferredoxin + Succinyl-CoA + CO2 + 2 H+ <=> 2 Oxidized ferredoxin + 2-Oxoglutarate + CoA (R01197, EC 1.2.7.11, 1.2.7.3). Catalysed by 2-oxoglutarate/2-oxoacid ferredoxin oxidoreductase subunit alpha: korA (ESZ_00305); 2-oxoglutarate/2-oxoacid ferredoxin oxidoreductase subunit beta: korB (ESZ_00304).
Step 4: Succinyl-CoA <=> Succinate. ATP + Succinate + CoA <=> ADP + Orthophosphate + Succinyl-CoA (R00405, EC 6.2.1.5). Catalysed by succinyl-CoA synthetase alpha subunit: sucD (ESZ_00312); succinyl-CoA synthetase beta subunit: sucC (ESZ_00313).
Step 5: Succinate <=> Fumarate. Quinone + Succinate <=> Hydroquinone + Fumarate (R02164, EC 1.3.5.1). Catalysed by succinate dehydrogenase flavoprotein subunit: sdhA (ESZ_00217); succinate dehydrogenase iron-sulfur subunit: sdhB (ESZ_00216); succinate dehydrogenase cytochrome b subunit: sdhC (ESZ_00219); succinate dehydrogenase membrane anchor subunit: sdhD (ESZ_00218).
Step 6: Fumarate <=> (S)-Malate. Reaction R01082.
Step 7: (S)-Malate <=> Oxaloacetate. (S)-Malate + NAD+ <=> Oxaloacetate + NADH + H+ (R00342, EC 1.1.1.37). Catalysed by malate dehydrogenase: mdh (ESZ_00034).

[Further reactions]
  Acetyl-CoA <=> Pyruvate. 2 Reduced ferredoxin + Acetyl-CoA + CO2 + 2 H+ <=> 2 Oxidized ferredoxin + Pyruvate + CoA (R01196, EC 1.2.7.11). Catalysed by 2-oxoglutarate/2-oxoacid ferredoxin oxidoreductase subunit alpha: korA; 2-oxoglutarate/2-oxoacid ferredoxin oxidoreductase subunit beta: korB.
  10-Formyltetrahydrofolate => 5,10-Methenyltetrahydrofolate. 5,10-Methenyltetrahydrofolate + H2O <=> 10-Formyltetrahydrofolate + H+ (R01655, EC 3.5.4.9). Catalysed by methylenetetrahydrofolate dehydrogenase (NADP+) / methenyltetrahydrofolate cyclohydrolase: folD (ESZ_00179).
  5,10-Methenyltetrahydrofolate => 5,10-Methylenetetrahydrofolate. 5,10-Methylenetetrahydrofolate + NADP+ <=> 5,10-Methenyltetrahydrofolate + NADPH (R01220, EC 1.5.1.5). Catalysed by methylenetetrahydrofolate dehydrogenase (NADP+) / methenyltetrahydrofolate cyclohydrolase: folD.

Name of this pathway: Carbon metabolism - Candidatus Azoamicus ciliaticola
KEGG pathway acil01200
Class: Pathway map
